Transport reactions in Homo sapiens (part 8 of 22)
Subsystem of blankName (saracardoso/Metabolic_Models), a genome-scale metabolic model of Homo sapiens. It holds 4034 reactions and 586 genes.

1095. MAR04932
   glutamate [extracellular] + H+ [extracellular] + K+ [cytosol] + 3 Na+ [extracellular] => glutamate [cytosol] + H+ [cytosol] + K+ [extracellular] + 3 Na+ [cytosol]
   Genes: SLC1A3 or SLC1A6 or SLC1A1 or SLC1A2 or SLC1A7
   Evidence: PMID 14530974
   MetaNetX MNXR100302 Closed in the default model.

1096. MAR05332
   ATP [cytosol] + glutamate [cytosol] + H2O [cytosol] => ADP [cytosol] + glutamate [extracellular] + H+ [cytosol] + Pi [cytosol]
   Genes: SLC17A6 or SLC17A7 or SLC17A8
   MetaNetX MNXR100297 Closed in the default model.

1097. MAR05330
   glutamate [extracellular] + Na+ [extracellular] => glutamate [cytosol] + Na+ [cytosol]
   Genes: SLC1A3 or SLC1A6 or SLC1A1 or SLC1A2 or SLC1A7 or SLC6A19 or SLC25A20
   Evidence: PMID 10823827
   MetaNetX MNXR100285 Closed in the default model.

1098. MAR03825
   aspartate [mitochondria] + glutamate [cytosol] + H+ [inner mitochondria] => aspartate [cytosol] + glutamate [mitochondria] + H+ [mitochondria]
   Genes: SLC25A13 or SLC25A12
   Evidence: PMID 14598172, 18406340
   MetaNetX MNXR96084

1099. MAR09737
   aspartate [cytosol] => aspartate [extracellular] Closed in the default model.

1100. MAR05328
   aspartate [extracellular] + Na+ [extracellular] => aspartate [cytosol] + Na+ [cytosol]
   Genes: SLC1A3 or SLC1A6 or SLC1A1 or SLC1A2 or SLC25A20
   Evidence: PMID 10823827
   MetaNetX MNXR96086 Closed in the default model.

1101. MAR03863
   3-sulfinoalanine [cytosol] + aspartate [mitochondria] <=> 3-sulfinoalanine [mitochondria] + aspartate [cytosol]
   Genes: SLC25A13 or SLC25A12
   MetaNetX MNXR94977

1102. MAR03864
   3-sulfinoalanine [mitochondria] + glutamate [cytosol] + H+ [inner mitochondria] => 3-sulfinoalanine [cytosol] + glutamate [mitochondria] + H+ [mitochondria]
   Genes: SLC25A13 or SLC25A12

1103. MAR05447
   aspartate [extracellular] + H+ [extracellular] + K+ [cytosol] + 3 Na+ [extracellular] => aspartate [cytosol] + H+ [cytosol] + K+ [extracellular] + 3 Na+ [cytosol]
   Genes: SLC1A3 or SLC1A6 or SLC1A1 or SLC1A2 or SLC1A7
   Evidence: PMID 14530974
   MetaNetX MNXR96108 Closed in the default model.

1104. Aspartate Intake by System Asct-1 Transporter
   aspartate [extracellular] + Na+ [extracellular] + proline [cytosol] => aspartate [cytosol] + Na+ [cytosol] + proline [extracellular]
   Genes: SLC1A4
   Evidence: PMID 14502423, 11824937
   MetaNetX MNXR96096

1105. MAR06373
   H+ [extracellular] + proline [extracellular] => H+ [cytosol] + proline [cytosol]
   Genes: SLC36A1 or SLC36A4 or SLC36A3 or SLC36A2
   Evidence: PMID 12748860
   MetaNetX MNXR103211 Closed in the default model.

1106. MAR05125
   proline [cytosol] + H+ [inner mitochondria] => H+ [mitochondria] + proline [mitochondria]
   Evidence: PMID 11004451
   MetaNetX MNXR103213 Closed in the default model.

1107. MAR05126
   proline [mitochondria] + H+ [inner mitochondria] => H+ [mitochondria] + proline [cytosol]
   MetaNetX MNXR103213 Closed in the default model.

1108. Transport of L-Proline   via Proton Symport, Reversible, Lysosomal, EC 1.14.11.2
   H+ [lysosome] + proline [lysosome] <=> H+ [cytosol] + proline [cytosol]
   Genes: SLC36A1
   Evidence: PMID 11390972, 11959859
   MetaNetX MNXR103211

1109. Transport of L-Proline, Mitochondrial, EC 1.5.99.8
   proline [cytosol] => proline [mitochondria]
   MetaNetX MNXR103213 Closed in the default model.

1110. Hydrolysis of Glycylproline
   H2O + L-Prolinylglycine <=> glycine + proline  (cytosol)
   Genes: PEPD
   Evidence: PMID 15552267
   MetaNetX MNXR95829

1111. Hydrolysis of Glycylsarcosine for Uptake
   H2O + Glycylsarcosine <=> glycine + sarcosine  (cytosol)
   Genes: TPP1
   Evidence: PMID 6746633, 4778946, 7171621, 3293467
   MetaNetX MNXR100361

1112. Hydrolysis of Glycylleucine
   H2O + Glycylleucine <=> glycine + leucine  (cytosol)
   Genes: DPEP1 or CNDP2
   Evidence: PMID 4074331, 964683
   MetaNetX MNXR100349

1113. Hydrolysis of Prolylglycine
   H2O + Glycylproline <=> glycine + proline  (cytosol)
   Genes: PEPD
   Evidence: PMID 14580160, 2317925, 18340504
   MetaNetX MNXR100360

1114. Glutamate Intake by System Asct-1 Transporter
   glutamate [extracellular] + Na+ [extracellular] + proline [cytosol] => glutamate [cytosol] + Na+ [cytosol] + proline [extracellular]
   Genes: SLC1A4
   Evidence: PMID 14502423, 11824937
   MetaNetX MNXR100286

1115. MAR05122
   glutamate [cytosol] + H+ [cytosol] => glutamate [mitochondria] + H+ [mitochondria]
   Genes: SLC25A22 or SLC25A18
   Evidence: PMID 14598172, 8132483
   MetaNetX MNXR100300 Closed in the default model.

1116. MAR08888
   glutamate [cytosol] => glutamate [endoplasmic reticulum]
   MetaNetX MNXR100301 Closed in the default model.

1117. Orotate-Glutamate Antiport, EC 3.1.1.31
   glutamate [cytosol] + orotate [extracellular] <=> glutamate [extracellular] + orotate [cytosol]
   Genes: SLC22A7
   MetaNetX MNXR102228

1118. Glutamate Transport by B0At3
   chloride [extracellular] + glutamate [extracellular] + Na+ [extracellular] => chloride [cytosol] + glutamate [cytosol] + Na+ [cytosol]
   Genes: CLTRN and SLC6A18 Closed in the default model.

1119. MAR04875
   orotate [cytosol] => orotate [extracellular]
   Evidence: PMID 7419607
   MetaNetX MNXR102230 Closed in the default model.

1120. Orotate Transporter
   H+ [extracellular] + orotate [extracellular] => H+ [cytosol] + orotate [cytosol]
   Evidence: PMID 21749716
   MetaNetX MNXR102227 Closed in the default model.

1121. MAR08938
   2 Na+ [extracellular] + proline [extracellular] => 2 Na+ [cytosol] + proline [cytosol]
   Genes: SLC6A7 Closed in the default model.

1122. MAR09617
   chloride [extracellular] + Na+ [extracellular] + proline [extracellular] => chloride [cytosol] + Na+ [cytosol] + proline [cytosol]
   Genes: SLC6A7 Closed in the default model.

1123. Transport of L-Proline by the Apical Imino Amino Acid Transporters
   chloride [extracellular] + 2 Na+ [extracellular] + proline [extracellular] => chloride [cytosol] + 2 Na+ [cytosol] + proline [cytosol]
   Genes: CLTRN and SLC6A20
   Evidence: PMID 19657969, 15632147, 18195088, 18400692
   MetaNetX MNXR103192 Closed in the default model.

1124. Transport of Methyl-Histidine by System L Transport (Lat1), EC 3.1.1.4
   leucine [cytosol] + 3-Methylhistidine [extracellular] => leucine [extracellular] + 3-Methylhistidine [cytosol]
   Evidence: PMID 2506342 Closed in the default model.

1125. Transport of Methyl-Histidine by System N Transport, EC 3.1.1.4
   Na+ [cytosol] + 3-Methylhistidine [cytosol] => Na+ [extracellular] + 3-Methylhistidine [extracellular]
   Evidence: PMID 2506342 Closed in the default model.

1126. Transport of Methyl-Histidine by System L Transport (Lat2), EC 3.1.1.4
   phenylalanine [cytosol] + 3-Methylhistidine [extracellular] <=> phenylalanine [extracellular] + 3-Methylhistidine [cytosol]
   Evidence: PMID 2506342

1127. Transport of Phenylalanine by Y+Lat1 Or Y+Lat2 with Symport of H
   arginine [cytosol] + H+ [extracellular] + phenylalanine [extracellular] => arginine [extracellular] + H+ [cytosol] + phenylalanine [cytosol]
   Genes: (SLC7A6 and SLC3A2) or (SLC7A7 and SLC3A2)
   Evidence: PMID 11546643, 18195088
   MetaNetX MNXR102638

1128. MAR05115
   phenylalanine [cytosol] + H+ [inner mitochondria] => H+ [mitochondria] + phenylalanine [mitochondria]
   MetaNetX MNXR102635

1129. MAR05116
   phenylalanine [mitochondria] + H+ [inner mitochondria] => H+ [mitochondria] + phenylalanine [cytosol]
   MetaNetX MNXR105473 Closed in the default model.

1130. Phenylalanine Transport by B0At3
   chloride [extracellular] + Na+ [extracellular] + phenylalanine [extracellular] => chloride [cytosol] + Na+ [cytosol] + phenylalanine [cytosol]
   Genes: CLTRN and SLC6A18 Closed in the default model.

1131. MAR04982
   sarcosine [cytosol] <=> sarcosine [extracellular]
   Evidence: PMID 11004451, 4684694, 5096515, 7388024
   MetaNetX MNXR104273

1132. MAR08731
   sarcosine [cytosol] => sarcosine [mitochondria]
   MetaNetX MNXR104273 Closed in the default model.

1133. MAR03850
   sarcosine [cytosol] => sarcosine [peroxisome] Closed in the default model.

1134. MAR05794
   Na+ [extracellular] + threonine [extracellular] + valine [cytosol] => Na+ [cytosol] + threonine [cytosol] + valine [extracellular]
   Genes: SLC7A6
   Evidence: PMID 14770309, 14770310
   MetaNetX MNXR105791 Closed in the default model.

1135. MAR05779
   Na+ [extracellular] + threonine [cytosol] + valine [extracellular] => Na+ [cytosol] + threonine [extracellular] + valine [cytosol]
   Genes: SLC7A6
   Evidence: PMID 14770309, 14770310
   MetaNetX MNXR105781 Closed in the default model.

1136. Transport of L-Threonine by Atb0 Transporter
   chloride [extracellular] + 2 Na+ [extracellular] + threonine [extracellular] => chloride [cytosol] + 2 Na+ [cytosol] + threonine [cytosol]
   Genes: SLC6A14
   Evidence: PMID 18195088
   MetaNetX MNXR104837 Closed in the default model.

1137. MAR05952
   ornithine [extracellular] + threonine [cytosol] => ornithine [cytosol] + threonine [extracellular]
   Genes: SLC7A9 and SLC7A6 and SLC3A1
   Evidence: PMID 14770309, 14770310
   MetaNetX MNXR105946 Closed in the default model.

1138. MAR05117
   threonine [cytosol] => threonine [mitochondria]
   Evidence: PMID 911815, 12930836, 16288981
   MetaNetX MNXR104852 Closed in the default model.

1139. MAR05089
   valine [cytosol] => valine [extracellular]
   Genes: (SLC7A8 and SLC3A2) or SLC7A2 or SLC7A5 or SLC36A1 or SLC7A1 or SLC43A1 or SLC7A7 or SLC7A3 or SLC43A2
   Evidence: PMID 12930836, 16288981, 911815, 10049700, 10574970, 11389679, 11557028, 11564694, 12824232, 14574404
   MetaNetX MNXR105190 Closed in the default model.

1140. MAR05314
   Na+ [extracellular] + valine [extracellular] => Na+ [cytosol] + valine [cytosol]
   Genes: SLC6A15 or SLC6A19 or SLC6A14
   Evidence: PMID 12930836, 17322374
   MetaNetX MNXR105189 Closed in the default model.

1141. MAR05529
   tryptophan [cytosol] + valine [extracellular] <=> tryptophan [extracellular] + valine [cytosol]
   Genes: SLC7A5 or ABCA1
   Evidence: PMID 14770309, 14770310
   MetaNetX MNXR105567

1142. MAR05317
   Na+ [extracellular] + tryptophan [extracellular] => Na+ [cytosol] + tryptophan [cytosol]
   Genes: SLC6A19 or SLC6A14
   MetaNetX MNXR104951 Closed in the default model.

1143. MAR05080
   tryptophan [cytosol] => tryptophan [extracellular]
   Genes: (SLC7A8 and SLC3A2) or SLC7A2 or SLC7A5 or SLC16A10 or SLC36A1 or SLC7A1 or SLC43A1 or SLC7A7 or SLC7A3 or SLC43A2
   Evidence: PMID 12930836, 16288981, 911815, 10049700, 10574970, 11389679, 11557028, 11564694, 12824232, 14574404
   MetaNetX MNXR104949 Closed in the default model.

1144. MAR05524
   tryptophan [cytosol] + tyrosine [extracellular] <=> tryptophan [extracellular] + tyrosine [cytosol]
   Genes: SLC7A5
   Evidence: PMID 14770309, 14770310
   MetaNetX MNXR105562

1145. MAR05668
   Na+ [extracellular] + tryptophan [extracellular] + tyrosine [cytosol] => Na+ [cytosol] + tryptophan [cytosol] + tyrosine [extracellular]
   Genes: SLC7A6 or SLC7A5
   Evidence: PMID 14770309, 14770310
   MetaNetX MNXR105680

1146. MAR05697
   Na+ [extracellular] + tryptophan [cytosol] + tyrosine [extracellular] => Na+ [cytosol] + tryptophan [extracellular] + tyrosine [cytosol]
   Genes: SLC7A6
   Evidence: PMID 14770309, 14770310
   MetaNetX MNXR105709 Closed in the default model.

1147. MAR05673
   Na+ [extracellular] + tryptophan [extracellular] + valine [cytosol] => Na+ [cytosol] + tryptophan [cytosol] + valine [extracellular]
   Genes: SLC7A6 or SLC7A5
   Evidence: PMID 14770309, 14770310
   MetaNetX MNXR105685

1148. MAR05772
   Na+ [extracellular] + tryptophan [cytosol] + valine [extracellular] => Na+ [cytosol] + tryptophan [extracellular] + valine [cytosol]
   Genes: SLC7A6
   Evidence: PMID 14770309, 14770310
   MetaNetX MNXR105774 Closed in the default model.

1149. Transport of L-Tryptophan by Atb0 Transporter
   chloride [extracellular] + 2 Na+ [extracellular] + tryptophan [extracellular] => chloride [cytosol] + 2 Na+ [cytosol] + tryptophan [cytosol]
   Genes: SLC6A14
   Evidence: PMID 18195088
   MetaNetX MNXR104942 Closed in the default model.

1150. Transport of 3-Hydroxy-L-Kynurenine
   tryptophan [cytosol] + 3-hydroxy-L-kynurenine [extracellular] <=> 3-hydroxy-L-kynurenine [cytosol] + tryptophan [extracellular]
   Genes: SLC7A5

1151. Tyrptophan Transport by B0At3
   chloride [extracellular] + Na+ [extracellular] + tryptophan [extracellular] => chloride [cytosol] + Na+ [cytosol] + tryptophan [cytosol]
   Genes: CLTRN and SLC6A18 Closed in the default model.

1152. MAR05546
   tyrosine [cytosol] + valine [extracellular] <=> tyrosine [extracellular] + valine [cytosol]
   Genes: SLC7A5
   Evidence: PMID 14770309, 14770310
   MetaNetX MNXR105577

1153. MAR05318
   Na+ [extracellular] + tyrosine [extracellular] => Na+ [cytosol] + tyrosine [cytosol]
   Genes: SLC6A19 or SLC6A14
   MetaNetX MNXR105004 Closed in the default model.

1154. MAR05074
   tyrosine [cytosol] => tyrosine [extracellular]
   Genes: (SLC7A8 and SLC3A2) or SLC7A2 or SLC7A5 or SLC16A10 or SLC36A1 or SLC7A1 or SLC43A1 or SLC7A7 or SLC7A3 or SLC43A2
   Evidence: PMID 12930836, 16288981, 911815, 10049700, 10574970, 11389679, 11557028, 11564694, 12824232, 14574404
   MetaNetX MNXR105002 Closed in the default model.

1155. MAR05703
   Na+ [extracellular] + tyrosine [extracellular] + valine [cytosol] => Na+ [cytosol] + tyrosine [cytosol] + valine [extracellular]
   Genes: SLC7A6
   Evidence: PMID 14770309, 14770310
   MetaNetX MNXR105715 Closed in the default model.

1156. MAR05774
   Na+ [extracellular] + tyrosine [cytosol] + valine [extracellular] => Na+ [cytosol] + tyrosine [extracellular] + valine [cytosol]
   Genes: SLC7A6
   Evidence: PMID 14770309, 14770310
   MetaNetX MNXR105776 Closed in the default model.

1157. Transport of L-Tyrosine by Atb0 Transporter
   chloride [extracellular] + 2 Na+ [extracellular] + tyrosine [extracellular] => chloride [cytosol] + 2 Na+ [cytosol] + tyrosine [cytosol]
   Genes: SLC6A14
   Evidence: PMID 18195088
   MetaNetX MNXR104989 Closed in the default model.

1158. MAR05099
   tyrosine [cytosol] + H+ [inner mitochondria] => H+ [mitochondria] + tyrosine [mitochondria]
   Evidence: PMID 12930836, 16288981, 911815, 10049700, 10574970, 11389679, 11557028, 11564694, 12824232, 14574404
   MetaNetX MNXR105002 Closed in the default model.

1159. Vesicular Transport
   tyrosine [cytosol] => tyrosine [mitochondria]
   Evidence: PMID 10049700, 10574970, 11389679, 11557028, 11564694, 12824232, 12930836, 14574404, 16288981, 911815
   MetaNetX MNXR105002

1160. Tyrosine Transport by B0At3
   chloride [extracellular] + Na+ [extracellular] + tyrosine [extracellular] => chloride [cytosol] + Na+ [cytosol] + tyrosine [cytosol]
   Genes: CLTRN and SLC6A18 Closed in the default model.

1161. MAR05118
   valine [cytosol] + H+ [inner mitochondria] => H+ [mitochondria] + valine [mitochondria]
   MetaNetX MNXR105190 Closed in the default model.

1162. Valine Reversible Mitochondrial Transport
   valine [cytosol] <=> valine [mitochondria]
   Evidence: PMID 11004451
   MetaNetX MNXR105190

1163. MAR09598
   chloride [extracellular] + 2 Na+ [extracellular] + valine [extracellular] => chloride [cytosol] + 2 Na+ [cytosol] + valine [cytosol]
   Genes: SLC6A9 or SLC6A14 Closed in the default model.

1164. Valine Transport by B0At3
   chloride [extracellular] + Na+ [extracellular] + valine [extracellular] => chloride [cytosol] + Na+ [cytosol] + valine [cytosol]
   Genes: CLTRN and SLC6A18 Closed in the default model.

1165. MAR09597
   chloride [extracellular] + methionine [extracellular] + 2 Na+ [extracellular] => chloride [cytosol] + methionine [cytosol] + 2 Na+ [cytosol]
   Genes: SLC6A9 or SLC6A14 Closed in the default model.

1166. Methionine Transport by B0At3
   chloride [extracellular] + methionine [extracellular] + Na+ [extracellular] => chloride [cytosol] + methionine [cytosol] + Na+ [cytosol]
   Genes: CLTRN and SLC6A18 Closed in the default model.

1167. MAR08917
   lysine [extracellular] + Na+ [extracellular] => lysine [cytosol] + Na+ [cytosol]
   Genes: SLC22A5 or SLC6A14
   MetaNetX MNXR101268

1168. MAR09596
   chloride [extracellular] + lysine [extracellular] + 2 Na+ [extracellular] => chloride [cytosol] + lysine [cytosol] + 2 Na+ [cytosol]
   Genes: SLC6A9 or SLC6A14 Closed in the default model.

1169. MAR05105
   H+ [cytosol] + ornithine [mitochondria] => H+ [mitochondria] + ornithine [cytosol]
   Genes: SLC25A15 or SLC25A2
   Evidence: PMID 14598172, 8132483

1170. Mitochondrial Carrier (Mc) Tcdb:2.A.29.19.1
   citrulline [cytosol] + ornithine [mitochondria] => citrulline [mitochondria] + ornithine [cytosol]
   Genes: SLC25A2
   Evidence: PMID 14770309, 14770310
   MetaNetX MNXR105405 Closed in the default model.

1171. MAR06325
   histidine [cytosol] + H+ [inner mitochondria] => H+ [mitochondria] + histidine [mitochondria]
   Genes: SLC25A2
   MetaNetX MNXR100645 Closed in the default model.

1172. MAR06326
   histidine [mitochondria] + H+ [inner mitochondria] => H+ [mitochondria] + histidine [cytosol]
   Genes: SLC25A2
   Evidence: PMID 14598172, 8132483
   MetaNetX MNXR100647 Closed in the default model.

1173. MAR09593
   chloride [extracellular] + histidine [extracellular] + 2 Na+ [extracellular] => chloride [cytosol] + histidine [cytosol] + 2 Na+ [cytosol]
   Genes: SLC6A9 or SLC6A14 Closed in the default model.

1174. MAR06380
   glutamine [extracellular] + H+ [cytosol] + Na+ [extracellular] => glutamine [cytosol] + H+ [extracellular] + Na+ [cytosol]
   Genes: SLC38A5 or SLC38A1 or SLC38A2 or SLC38A4 or SLC6A14
   Evidence: PMID 12845534
   MetaNetX MNXR100261 Closed in the default model.

1175. MAR08733
   D-serine [cytosol] + glutamine [extracellular] => D-serine [extracellular] + glutamine [cytosol]
   Genes: SLC7A10 and SLC3A2
   MetaNetX MNXR104336 Closed in the default model.

1176. MAR09191
   D-serine [extracellular] => D-serine [cytosol]
   Genes: SLC7A10 and SLC3A2
   Rhea 29457, 29455 Closed in the default model.

1177. MAR08734
   D-serine [cytosol] + glycine [extracellular] => D-serine [extracellular] + glycine [cytosol]
   Genes: SLC7A10 and SLC3A2
   MetaNetX MNXR104337 Closed in the default model.

1178. Transport of L-Glutamine by Atb0 Transporter
   chloride [extracellular] + glutamine [extracellular] + 2 Na+ [extracellular] => chloride [cytosol] + glutamine [cytosol] + 2 Na+ [cytosol]
   Genes: SLC6A14
   Evidence: PMID 18195088
   MetaNetX MNXR100248 Closed in the default model.

1179. Glutamine Transport by B0At3
   chloride [extracellular] + glutamine [extracellular] + Na+ [extracellular] => chloride [cytosol] + glutamine [cytosol] + Na+ [cytosol]
   Genes: CLTRN and SLC6A18 Closed in the default model.

1180. MAR09606
   glycine [extracellular] + H+ [cytosol] + Na+ [extracellular] => glycine [cytosol] + H+ [extracellular] + Na+ [cytosol]
   Genes: SLC38A5

1181. MAR09616
   chloride [extracellular] + glycine [extracellular] + Na+ [extracellular] => chloride [cytosol] + glycine [cytosol] + Na+ [cytosol]
   Genes: SLC6A5 or SLC6A9 Closed in the default model.

1182. Diffusion of Putriscine into the Endothelial Cells
   putrescine [extracellular] => putrescine [cytosol]
   Evidence: PMID 9505881, 11564949
   MetaNetX MNXR103339 Closed in the default model.

1183. MAR04959
   putrescine [cytosol] => putrescine [mitochondria]
   Evidence: PMID 1526979
   MetaNetX MNXR103339 Closed in the default model.

1184. Transport of Hydroxy-Proline
   alanine [extracellular] + Na+ [extracellular] + trans-4-hydroxy-L-proline [cytosol] => alanine [cytosol] + Na+ [cytosol] + trans-4-hydroxy-L-proline [extracellular]
   Genes: SLC1A4
   Evidence: PMID 14502423, 17475673
   MetaNetX MNXR95021

1185. Transport of L-Oh-Proline by the Apical Imino Amino Acid Transporters in Kidney And Intestine
   chloride [extracellular] + 2 Na+ [extracellular] + trans-4-hydroxy-L-proline [extracellular] => chloride [cytosol] + 2 Na+ [cytosol] + trans-4-hydroxy-L-proline [cytosol]
   Genes: CLTRN and SLC6A20
   Evidence: PMID 19657969, 15632147, 18195088, 18400692, 19184091
   MetaNetX MNXR95046 Closed in the default model.

1186. Transport of Trans-4-Hydroxy-L-Proline
   trans-4-hydroxy-L-proline [extracellular] <=> trans-4-hydroxy-L-proline [mitochondria]
   MetaNetX MNXR95022

1187. Alanine Transport by B0At3
   alanine [extracellular] + chloride [extracellular] + Na+ [extracellular] => alanine [cytosol] + chloride [cytosol] + Na+ [cytosol]
   Genes: CLTRN and SLC6A18 Closed in the default model.

1188. MAR09601
   beta-alanine [extracellular] + chloride [extracellular] + 2 Na+ [extracellular] => beta-alanine [cytosol] + chloride [cytosol] + 2 Na+ [cytosol]
   Genes: SLC6A6 or SLC6A9 or SLC6A14 Closed in the default model.

1189. MAR07736
   ATP [cytosol] + 3 beta-alanine [cytosol] + H2O [cytosol] => ADP [cytosol] + 3 beta-alanine [extracellular] + H+ [cytosol] + Pi [cytosol]
   Genes: SLC32A1
   MetaNetX MNXR96211

1190. MAR04952
   beta-alanine [extracellular] => beta-alanine [cytosol]
   Evidence: PMID 10721894, 11787643, 12269802, 12504794, 16955229, 17401668, 18599538, 3132542, 487087, 551321, 6418146, 7731061, 8010975, 8382624, 8654117, 8899554, 911815, 917262
   MetaNetX MNXR95682 Closed in the default model.

1191. MAR04953
   beta-alanine [cytosol] <=> beta-alanine [mitochondria]
   Evidence: PMID 10721894, 11787643, 12269802, 12504794, 16955229, 17401668, 18599538, 3132542, 487087, 551321, 6418146, 7731061, 8010975, 8382624, 8654117, 8899554, 911815, 917262
   MetaNetX MNXR95682

1192. B-Alanine Secretion via Secretory Vesicle (ATP Driven), EC 2.3.1.65
   ATP [cytosol] + beta-alanine [cytosol] + H2O [cytosol] => ADP [cytosol] + beta-alanine [extracellular] + H+ [cytosol] + Pi [cytosol]
   Genes: SLC32A1
   Evidence: PMID 12750892, 15383652
   MetaNetX MNXR96211 Closed in the default model.

1193. MAR09602
   beta-alanine [extracellular] + 2 chloride [extracellular] + 3 Na+ [extracellular] => beta-alanine [cytosol] + 2 chloride [cytosol] + 3 Na+ [cytosol]
   Genes: SLC6A12 Closed in the default model.

1194. Transport of Beta Alanine by Pat1 in Renal And Intestinal Cells
   beta-alanine [extracellular] + H+ [extracellular] => beta-alanine [cytosol] + H+ [cytosol]
   Genes: SLC36A1
   Evidence: PMID 17123464, 18400692, 11390972, 15345686, 18195088
   Rhea 29461, 29459; MetaNetX MNXR96212 Closed in the default model.

1195. MAR09603
   betaine [extracellular] + 2 chloride [extracellular] + 3 Na+ [extracellular] => betaine [cytosol] + 2 chloride [cytosol] + 3 Na+ [cytosol]
   Genes: SLC6A12 Closed in the default model.

1196. MAR09604
   4-aminobutyrate [extracellular] + 2 chloride [extracellular] + 3 Na+ [extracellular] => 4-aminobutyrate [cytosol] + 2 chloride [cytosol] + 3 Na+ [cytosol]
   Genes: SLC6A12 Closed in the default model.

1197. MAR07738
   3 4-aminobutyrate [cytosol] + ATP [cytosol] + H2O [cytosol] => 3 4-aminobutyrate [extracellular] + ADP [cytosol] + H+ [cytosol] + Pi [cytosol]
   Genes: SLC32A1
   MetaNetX MNXR99916

1198. MAR04691
   4-aminobutyrate [extracellular] + 2 Na+ [extracellular] => 4-aminobutyrate [cytosol] + 2 Na+ [cytosol]
   Genes: SLC6A13 or SLC6A12 or SLC6A11 or SLC6A1 Closed in the default model.

1199. MAR04692
   4-aminobutyrate [cytosol] <=> 4-aminobutyrate [mitochondria]
   MetaNetX MNXR94993

1200. GABA Secretion via Secretory Vesicle (ATP Driven)
   4-aminobutyrate [cytosol] + ATP [cytosol] + H2O [cytosol] => 4-aminobutyrate [extracellular] + ADP [cytosol] + H+ [cytosol] + Pi [cytosol]
   Genes: SLC32A1
   Evidence: PMID 12750892, 15383652
   MetaNetX MNXR99916 Closed in the default model.

1201. MAR08354
   4-aminobutyrate [extracellular] + H+ [extracellular] => 4-aminobutyrate [cytosol] + H+ [cytosol]
   Genes: SLC36A1
   MetaNetX MNXR94994 Closed in the default model.

1202. MAR09613
   4-aminobutyrate [extracellular] + chloride [extracellular] + 2 Na+ [extracellular] => 4-aminobutyrate [cytosol] + chloride [cytosol] + 2 Na+ [cytosol]
   Genes: SLC6A13 or SLC6A11 or SLC6A1 Closed in the default model.

1203. GABA Transport by Bgt
   4-aminobutyrate [extracellular] + chloride [extracellular] + Na+ [extracellular] => 4-aminobutyrate [cytosol] + chloride [cytosol] + Na+ [cytosol]
   Genes: SLC6A12 Closed in the default model.

1204. MAR09620
   chloride [extracellular] + choline [extracellular] + Na+ [extracellular] => chloride [cytosol] + choline [cytosol] + Na+ [cytosol]
   Genes: SLC5A7 Closed in the default model.

1205. MAR04954
   choline [cytosol] <=> choline [extracellular]
   Genes: SLC44A1 or SLC22A2 or SLC44A2 or SLC44A5 or SLC44A3 or SLC22A1 or SLC22A5 or SLC44A4
   Evidence: PMID 16636297, 18632827, 8707261
   Rhea 32754, 32751; MetaNetX MNXR96693

1206. MAR07734
   choline [extracellular] + Na+ [extracellular] => choline [cytosol] + Na+ [cytosol]
   Genes: SLC5A7
   MetaNetX MNXR96707 Closed in the default model.

1207. MAR08657
   choline [cytosol] => choline [mitochondria]
   Rhea 32754, 32751; MetaNetX MNXR96694 Closed in the default model.

1208. MAR08361
   choline [cytosol] => choline [nucleus]
   Rhea 32754, 32751; MetaNetX MNXR96693 Closed in the default model.

1209. MAR08524
   choline [cytosol] => choline [Golgi apparatus]
   Rhea 32754, 32751; MetaNetX MNXR96693 Closed in the default model.

1210. MAR08526
   choline [cytosol] => choline [endoplasmic reticulum]
   Rhea 32754, 32751; MetaNetX MNXR96693 Closed in the default model.

1211. Chloride Transport via Hydroxide Antiport (2:1), EC 2.7.3.2
   2 chloride [extracellular] + H2O [cytosol] => 2 chloride [cytosol] + H2O [extracellular]
   Genes: SLC26A6
   Evidence: PMID 12759755
   MetaNetX MNXR96768

1212. Neurotransmitter:Sodium Symporter (Nss) Tcdb:2.A.22.3.3, EC 2.3.1.86
   chloride [extracellular] + Na+ [extracellular] + taurine [extracellular] => chloride [cytosol] + Na+ [cytosol] + taurine [cytosol]
   Genes: SLC6A6
   Evidence: PMID 12719981

1213. MAR04986
   taurine [cytosol] <=> taurine [peroxisome]
   Genes: SLC6A6
   MetaNetX MNXR104733

1214. MAR05452
   Na+ [cytosol] + taurine [cytosol] <=> Na+ [peroxisome] + taurine [peroxisome]
   Genes: SLC6A6
   MetaNetX MNXR104735

1215. Secretion of Taurine
   taurine [cytosol] => taurine [extracellular]
   Evidence: PMID 14992263
   MetaNetX MNXR104733

1216. MAR05451
   2 Na+ [extracellular] + taurine [extracellular] => 2 Na+ [cytosol] + taurine [cytosol]
   Genes: SLC6A6

1217. Transport of Taurine by Pat1
   H+ [extracellular] + taurine [extracellular] => H+ [cytosol] + taurine [cytosol]
   Genes: SLC36A1
   Evidence: PMID 19074966, 18195088, 18400692, 15345686, 17123464, 11416204
   MetaNetX MNXR104731 Closed in the default model.

1218. Transport of Guanidinoacetic Acid
   chloride [extracellular] + 2 Na+ [extracellular] + guanidinoacetate [extracellular] => chloride [cytosol] + guanidinoacetate [cytosol] + 2 Na+ [cytosol] Closed in the default model.

1219. Transport of Guanidinoacetic Acid
   guanidinoacetate [extracellular] <=> guanidinoacetate [cytosol]

1220. Transport of 3-Ureidopropionate
   chloride [extracellular] + 2 Na+ [extracellular] + 3-ureidopropionate [extracellular] => 3-ureidopropionate [cytosol] + chloride [cytosol] + 2 Na+ [cytosol] Closed in the default model.

1221. Carnitine Transport by Atb0
   chloride [extracellular] + L-carnitine [extracellular] + 2 Na+ [extracellular] => chloride [cytosol] + L-carnitine [cytosol] + 2 Na+ [cytosol]
   Genes: SLC6A14 Closed in the default model.

1222. MAR08676
   L-carnitine [cytosol] <=> L-carnitine [extracellular]
   Genes: SLC22A4 or SLC22A5
   MetaNetX MNXR96910

1223. MAR08677
   L-carnitine [extracellular] + Na+ [extracellular] => L-carnitine [cytosol] + Na+ [cytosol]
   Genes: SLC22A16 or SLC22A15 or SLC22A5
   MetaNetX MNXR96433 Closed in the default model.

1224. MAR00158
   butyryl-CoA [mitochondria] + L-carnitine [cytosol] <=> butyryl-CoA [cytosol] + L-carnitine [mitochondria]
   Genes: ELOVL5 or AGPAT4 or PNPLA3 or TAFAZZIN or LPCAT3 or LPGAT1 or MBOAT7 or ESCO1 or MBOAT2 or EGFR or OXSM or AGPAT3 or SLC33A1 or ELOVL6 or ESCO2 or LPCAT4 or HYAL3 or ELOVL2
   Evidence: PMID 14598172, 6361812, 8132483
   MetaNetX MNXR105470

1225. MAR00157
   butyryl-CoA [cytosol] => butyryl-CoA [mitochondria] Closed in the default model.

1226. Transport of Hexadecenoate (N-C16:1) via Carnitine Antiport, Mitochondrial, EC 2.7.1.91
   L-carnitine [mitochondria] + palmitolate [cytosol] <=> L-carnitine [cytosol] + palmitolate [mitochondria]
   Evidence: PMID 22041191

1227. MAR02590
   L-carnitine [cytosol] => L-carnitine [mitochondria]
   Genes: SLC25A20 or SLC22A5
   Evidence: PMID 10460205, 1296165, 16288981, 17466261, 2199597, 6219439, 6361812, 8353366
   MetaNetX MNXR95412

1228. MAR03026
   L-carnitine [cytosol] <=> L-carnitine [peroxisome]
   Genes: SLC22A5
   Evidence: PMID 10460205, 1296165, 16288981, 17466261, 2199597, 6219439, 6361812, 8353366

1229. Facilitated Diffusion
   L-carnitine [cytosol] + L-palmitoylcarnitine [peroxisome] <=> L-carnitine [peroxisome] + L-palmitoylcarnitine [cytosol]
   Evidence: PMID 14598172, 1735445, 18406340, 1988962, 2351134, 2355017, 6361812, 7892212, 8132483
   MetaNetX MNXR105417

1230. Esterification of Butyrylcoa to Butyrylcarnitine for Transport
   butyryl-CoA + L-carnitine <=> CoA + O-butanoylcarnitine  (peroxisome)
   Genes: CROT
   Evidence: PMID 11356164, 15492013

1231. Transport of Bytyrylcarnitine from Peroxisomes
   O-butanoylcarnitine [peroxisome] <=> O-butanoylcarnitine [cytosol]
   Genes: SLC25A20
   Evidence: PMID 11257506

1232. Transport of Bytyrylcarnitine into Mitochondrial Matrix
   O-butanoylcarnitine [cytosol] <=> O-butanoylcarnitine [mitochondria]
   Genes: SLC25A20
   Evidence: PMID 11257506
   MetaNetX MNXR96415

1233. Transport of Butyryl Carnitine
   O-butanoylcarnitine [extracellular] <=> O-butanoylcarnitine [cytosol]

1234. Esterification of Of Hexanoylcoa for Transport into Cytosol
   hexanoyl-CoA + L-carnitine <=> CoA + Hexanoyl Carnitine  (peroxisome)
   Genes: CROT
   Evidence: PMID 15492013

1235. Transport of Hexanoylcarnitine into Cytosol
   Hexanoyl Carnitine [peroxisome] <=> Hexanoyl Carnitine [cytosol]
   Genes: SLC25A20
   Evidence: PMID 11257506

1236. Transport of Hexanoyl Carnitine
   Hexanoyl Carnitine [extracellular] <=> Hexanoyl Carnitine [cytosol]

1237. Transport of L-Palmitoylcarnitine
   L-palmitoylcarnitine [cytosol] + Na+ [cytosol] => Na+ [extracellular] + L-palmitoylcarnitine [extracellular]
   Genes: SLC22A5

1238. Transport of L-Palmitoylcarnitine
   L-palmitoylcarnitine [extracellular] <=> L-palmitoylcarnitine [cytosol]

1239. MAR02777
   L-carnitine [cytosol] <=> L-carnitine [endoplasmic reticulum]
   Genes: SLC22A5
   Evidence: PMID 10460205, 1296165, 16288981, 17466261, 2199597, 6219439, 6361812, 8353366
   MetaNetX MNXR96906

1240. Utilized Transport
   arachidonate [cytosol] + L-carnitine [endoplasmic reticulum] => arachidonate [endoplasmic reticulum] + L-carnitine [cytosol]
   Evidence: PMID 17466261
   MetaNetX MNXR106317 Closed in the default model.

1241. L-Carnitine Outward Transport (H+ Antiport)
   H+ [extracellular] + L-carnitine [cytosol] => H+ [cytosol] + L-carnitine [extracellular]
   Genes: SLC22A4
   Evidence: PMID 12883891
   MetaNetX MNXR96910 Closed in the default model.

1242. Transport of Hexadecenoate (N-C16:1) via Carnitine Antiport, EC 2.7.8.27
   L-carnitine [extracellular] + palmitolate [cytosol] <=> L-carnitine [cytosol] + palmitolate [extracellular]
   Evidence: PMID 22041191

1243. Facilitated Diffusion
   L-carnitine [cytosol] + linoleic-carnitine [peroxisome] => L-carnitine [peroxisome] + linoleic-carnitine [cytosol]
   Evidence: PMID 14598172, 1735445, 18406340, 1988962, 2351134, 2355017, 6361812, 7892212, 8132483
   MetaNetX MNXR105419

1244. Transport of Linoleyl Carnitine, Sodium Symport, EC 3.1.1.4
   linoleic-carnitine [cytosol] + Na+ [cytosol] => Na+ [extracellular] + linoleic-carnitine [extracellular] Closed in the default model.

1245. Transport of Linoleyl Carnitine, Diffusion
   linoleic-carnitine [cytosol] <=> linoleic-carnitine [extracellular]

1246. Transport of Linoleyl Carnitine
   linoleic-carnitine [extracellular] => linoleic-carnitine [cytosol] Closed in the default model.

1247. Facilitated Diffusion
   L-carnitine [cytosol] + arachidonyl-carnitine [peroxisome] => arachidonyl-carnitine [cytosol] + L-carnitine [peroxisome]
   Evidence: PMID 14598172, 1735445, 18406340, 1988962, 2351134, 2355017, 6361812, 7892212, 8132483
   MetaNetX MNXR105421

1248. Utilized Transport
   L-carnitine [endoplasmic reticulum] + palmitate [cytosol] <=> L-carnitine [cytosol] + palmitate [endoplasmic reticulum]
   Evidence: PMID 17466261
   MetaNetX MNXR106318

1249. Utilized Transport
   L-carnitine [endoplasmic reticulum] + stearidonic acid [cytosol] <=> L-carnitine [cytosol] + stearidonic acid [endoplasmic reticulum]
   Evidence: PMID 17466261
   MetaNetX MNXR106320

1250. Utilized Transport
   gamma-linolenate [endoplasmic reticulum] + L-carnitine [cytosol] => gamma-linolenate [cytosol] + L-carnitine [endoplasmic reticulum]
   Evidence: PMID 17466261
   MetaNetX MNXR106322 Closed in the default model.

1251. MAR00403
   ATP [cytosol] + gamma-linolenate [cytosol] + H2O [cytosol] => ADP [cytosol] + gamma-linolenate [extracellular] + H+ [cytosol] + Pi [cytosol]
   Genes: ABCA1
   Evidence: PMID 16858612
   MetaNetX MNXR105492

1252. MAR00016
   0.0001 (10Z)-heptadecenoic acid + 0.0023 (11Z,14Z)-eicosadienoic acid + 0.0003 (11Z,14Z,17Z)-eicosatrienoic acid + 0.0002 (13Z)-eicosenoic acid + 0.003 (13Z)-octadecenoic acid + 0.0001 (13Z,16Z)-docosadienoic acid + 0.0001 (4Z,7Z,10Z,13Z,16Z)-DPA + 0.0001 (6Z,9Z)-octadecadienoic acid + 0.0001 (6Z,9Z,12Z,15Z,18Z)-TPA + 0.0001 (6Z,9Z,12Z,15Z,18Z,21Z)-THA + 0.0001 (7Z)-octadecenoic acid + 0.0004 (7Z)-tetradecenoic acid + 0.0023 (9E)-tetradecenoic acid + 0.0001 (9Z,12Z,15Z,18Z)-TTA + 0.0001 (9Z,12Z,15Z,18Z,21Z)-TPA + 0.0001 10,13,16,19-docosatetraenoic acid + 0.0001 10,13,16-docosatriynoic acid + 0.0001 12,15,18,21-tetracosatetraenoic acid + 0.0001 13,16,19-docosatrienoic acid + 0.0045 7-palmitoleic acid + 0.0002 8,11-eicosadienoic acid + 0.001 9-eicosenoic acid + 0.0037 9-heptadecylenic acid + 0.0008 adrenic acid + 0.0051 arachidonate + 0.0002 behenic acid + 0.0001 cerotic acid + 0.0001 cis-cetoleic acid + 0.0002 cis-erucic acid + 0.0046 cis-gondoic acid + 0.0204 cis-vaccenic acid + 0.0012 DHA + 0.0021 dihomo-gamma-linolenate + 0.0009 DPA + 0.0009 eicosanoate + 0.0001 elaidate + 0.0009 EPA + 0.0005 gamma-linolenate + 0.0001 henicosanoic acid + 0.0061 lauric acid + 0.0001 lignocerate + 0.1573 linoleate + 0.0073 linolenate + 0.0001 margaric acid + 0.0001 mead acid + 0.035 myristic acid + 0.0001 nervonic acid + 0.0001 nonadecylic acid + 0.383 oleate + 0.0004 omega-3-arachidonic acid + 0.2478 palmitate + 0.0395 palmitolate + 0.0039 pentadecylic acid + 0.0001 physeteric acid + 0.0613 stearate + 0.0001 stearidonic acid + 0.0001 tricosanoic acid + 0.0001 tridecylic acid + 0.0001 ximenic acid => NEFA blood pool out  (extracellular) Closed in the default model.

1253. MAR00400
   gamma-linolenate [extracellular] => gamma-linolenate [cytosol]
   Genes: SLC27A6 or FABP3 or SLC27A1 or CD36 or SLC27A3 or FABP2 or FABP1 or FABP7 or FABP5 or SLC27A4 or FABP6 or FABP4 or FABP12 or FABP9
   Evidence: PMID 12883891, 12856180, 11023036, 1554704, 18021224, 4553030, 793184, 8725559, 8781017, 12739169
   MetaNetX MNXR101114 Closed in the default model.

1254. Utilized Transport
   L-carnitine [endoplasmic reticulum] + oleate [cytosol] => L-carnitine [cytosol] + oleate [endoplasmic reticulum]
   Evidence: PMID 17466261
   MetaNetX MNXR106319 Closed in the default model.

1255. Utilized Transport
   L-carnitine [cytosol] + linolenate [endoplasmic reticulum] => L-carnitine [endoplasmic reticulum] + linolenate [cytosol]
   Evidence: PMID 17466261
   MetaNetX MNXR106323 Closed in the default model.

1256. Utilized Transport
   L-carnitine [endoplasmic reticulum] + linoleate [cytosol] => L-carnitine [cytosol] + linoleate [endoplasmic reticulum]
   Evidence: PMID 17466261
   MetaNetX MNXR106321 Closed in the default model.

1257. Utilized Transport
   dihomo-gamma-linolenate [endoplasmic reticulum] + L-carnitine [cytosol] => dihomo-gamma-linolenate [cytosol] + L-carnitine [endoplasmic reticulum]
   Evidence: PMID 17466261
   MetaNetX MNXR106325 Closed in the default model.

1258. MAR00407
   ATP [cytosol] + dihomo-gamma-linolenate [cytosol] + H2O [cytosol] => ADP [cytosol] + dihomo-gamma-linolenate [extracellular] + H+ [cytosol] + Pi [cytosol]
   Genes: ABCA1
   Evidence: PMID 16858612
   MetaNetX MNXR105496

1259. MAR00404
   dihomo-gamma-linolenate [extracellular] => dihomo-gamma-linolenate [cytosol]
   Genes: SLC27A6 or FABP3 or SLC27A1 or CD36 or SLC27A3 or FABP2 or FABP1 or FABP7 or FABP5 or SLC27A4 or FABP6 or FABP4 or FABP12 or FABP9
   Evidence: PMID 12856180, 12883891, 11023036, 1554704, 18021224, 4553030, 793184, 8725559, 8781017, 12739169

1260. Utilized Transport
   L-carnitine [endoplasmic reticulum] + palmitolate [cytosol] => L-carnitine [cytosol] + palmitolate [endoplasmic reticulum]
   Evidence: PMID 17466261
   MetaNetX MNXR106324 Closed in the default model.

1261. MAR00351
   ATP [cytosol] + H2O [cytosol] + linolenate [cytosol] => ADP [cytosol] + H+ [cytosol] + linolenate [extracellular] + Pi [cytosol]
   Genes: ABCA1
   Evidence: PMID 16858612
   MetaNetX MNXR105493

1262. MAR00348
   linolenate [extracellular] => linolenate [cytosol]
   Genes: SLC27A6 or FABP3 or SLC27A1 or CD36 or SLC27A3 or FABP2 or FABP1 or FABP7 or FABP5 or SLC27A4 or FABP6 or FABP4 or FABP12 or FABP9
   Evidence: PMID 12883891, 12856180, 11023036, 1554704, 18021224, 4553030, 793184, 8725559, 8781017, 12739169
   MetaNetX MNXR101110